One subsystem of Achromobacter xylosoxidans GCA_001298935.1 (cristalzucsd/Achromobacter_xylosoxidans), a genome-scale metabolic model of Achromobacter xylosoxidans: 40 reactions and 3 genes.
The model file names no subsystems; reactions are grouped by the subsystem or pathway that their identifiers have in BiGG, VMH, KEGG or MetaCyc, so a group may be only a fragment of its pathway.

1. DsbA protein reoxidation reaction (aerobic)
   Periplasmic protein disulfide isomerase I (reduced) [periplasm] + Ubiquinone-8 [cytoplasm] => Ubiquinol-8 [cytoplasm] + Periplasmic protein disulfide isomerase I (oxidized) [periplasm]
   Genes: G_CUI76194__46__1 and G_CUJ52717__46__1

2. gg4abut transport via diffusion
   Gamma-glutamyl-gamma aminobutyric acid [extracellular] <=> Gamma-glutamyl-gamma aminobutyric acid [periplasm]

3. gg4abut transport via diffusion
   Gamma-glutamyl-gamma aminobutyric acid [periplasm] <=> Gamma-glutamyl-gamma aminobutyric acid [cytoplasm]

4. acglu transport via diffusion
   N-Acetyl-L-glutamate [extracellular] <=> N-Acetyl-L-glutamate [periplasm]

5. acglu transport via diffusion
   N-Acetyl-L-glutamate [periplasm] <=> N-Acetyl-L-glutamate [cytoplasm]

6. Ammonia monooxygenase
   2 H+ [cytoplasm] + Ammonium [periplasm] + Ubiquinol-8 [cytoplasm] + O2 [periplasm] => H2O [periplasm] + 3 H+ [periplasm] + Ubiquinone-8 [cytoplasm] + Hydroxylamine [periplasm]
   Genes: G_CUJ48111__46__1

7. Hydroxylamine transport via diffusion
   Hydroxylamine [periplasm] => Hydroxylamine [cytoplasm]

8. glu__D transport via diffusion
   D-Glutamate [extracellular] <=> D-Glutamate [periplasm]

9. glu__D transport via diffusion
   D-Glutamate [periplasm] <=> D-Glutamate [cytoplasm]

10. Hydroxylamine transport via diffusion
   Hydroxylamine [extracellular] => Hydroxylamine [periplasm]

11. Dipeptide transport via ABC system gly asp
   ATP [cytoplasm] + H2O [cytoplasm] + Gly asp L [extracellular] => H+ [cytoplasm] + ADP [cytoplasm] + Phosphate [cytoplasm] + Gly asp L [periplasm]

12. Dipeptide transport via diffusion
   Gly asp L [periplasm] => Gly asp L [cytoplasm]

13. Dipeptide transport via ABC system gly glu
   ATP [cytoplasm] + H2O [cytoplasm] + Gly glu L [extracellular] => H+ [cytoplasm] + ADP [cytoplasm] + Phosphate [cytoplasm] + Gly glu L [periplasm]

14. Dipeptide transport via diffusion
   Gly glu L [periplasm] => Gly glu L [cytoplasm]

15. Dipeptide transport via ABC system ala gly
   ATP [cytoplasm] + H2O [cytoplasm] + L alanylglycine [extracellular] => H+ [cytoplasm] + ADP [cytoplasm] + Phosphate [cytoplasm] + L alanylglycine [periplasm]

16. L_alagly transport via diffusion
   L alanylglycine [periplasm] => L alanylglycine [cytoplasm]

17. Dipeptide transport via ABC system gly pro L
   ATP [cytoplasm] + H2O [cytoplasm] + Gly pro L [extracellular] => H+ [cytoplasm] + ADP [cytoplasm] + Phosphate [cytoplasm] + Gly pro L [periplasm]

18. gly_pro__L transport via diffusion
   Gly pro L [periplasm] => Gly pro L [cytoplasm]

19. Dipeptide transport via ABC system ala asp
   ATP [cytoplasm] + H2O [cytoplasm] + Ala L asp L [extracellular] => H+ [cytoplasm] + ADP [cytoplasm] + Phosphate [cytoplasm] + Ala L asp L [periplasm]

20. ala_L_asp__L transport via diffusion
   Ala L asp L [periplasm] => Ala L asp L [cytoplasm]

21. Dipeptide transport via ABC system ala gln
   ATP [cytoplasm] + H2O [cytoplasm] + Ala Gln [extracellular] => H+ [cytoplasm] + ADP [cytoplasm] + Phosphate [cytoplasm] + Ala Gln [periplasm]

22. ala_L_gln__L transport via diffusion
   Ala Gln [periplasm] => Ala Gln [cytoplasm]

23. Dipeptide transport via ABC system ala glu
   ATP [cytoplasm] + H2O [cytoplasm] + Ala L glu L [extracellular] => H+ [cytoplasm] + ADP [cytoplasm] + Phosphate [cytoplasm] + Ala L glu L [periplasm]

24. ala_L_glu__L transport via diffusion
   Ala L glu L [periplasm] => Ala L glu L [cytoplasm]

25. Dipeptide transport via ABC system ala his
   ATP [cytoplasm] + H2O [cytoplasm] + Ala His [extracellular] => H+ [cytoplasm] + ADP [cytoplasm] + Phosphate [cytoplasm] + Ala His [periplasm]

26. ala_L_his__L transport via diffusion
   Ala His [periplasm] => Ala His [cytoplasm]

27. Dipeptide transport via ABC system ala leu
   ATP [cytoplasm] + H2O [cytoplasm] + Ala Leu [extracellular] => H+ [cytoplasm] + ADP [cytoplasm] + Phosphate [cytoplasm] + Ala Leu [periplasm]

28. ala_L_leu__L transport via diffusion
   Ala Leu [periplasm] => Ala Leu [cytoplasm]

29. Dipeptide transport via ABC system ala thr
   ATP [cytoplasm] + H2O [cytoplasm] + Ala L Thr L [extracellular] => H+ [cytoplasm] + ADP [cytoplasm] + Phosphate [cytoplasm] + Ala L Thr L [periplasm]

30. ala_L_Thr__L transport via diffusion
   Ala L Thr L [periplasm] => Ala L Thr L [cytoplasm]

31. Dipeptide transport via ABC system gly asn
   ATP [cytoplasm] + H2O [cytoplasm] + Gly asn L [extracellular] => H+ [cytoplasm] + ADP [cytoplasm] + Phosphate [cytoplasm] + Gly asn L [periplasm]

32. gly_asn__L transport via diffusion
   Gly asn L [periplasm] => Gly asn L [cytoplasm]

33. Dipeptide transport via ABC system gly gln
   ATP [cytoplasm] + H2O [cytoplasm] + Gly Gln [extracellular] => H+ [cytoplasm] + ADP [cytoplasm] + Phosphate [cytoplasm] + Gly Gln [periplasm]

34. gly_gln__L transport via diffusion
   Gly Gln [periplasm] => Gly Gln [cytoplasm]

35. Dipeptide transport via ABC system gly met
   ATP [cytoplasm] + H2O [cytoplasm] + Gly Met [extracellular] => H+ [cytoplasm] + ADP [cytoplasm] + Phosphate [cytoplasm] + Gly Met [periplasm]

36. gly_met__L transport via diffusion
   Gly Met [periplasm] => Gly Met [cytoplasm]

37. Dipeptide transport via ABC system met ala
   ATP [cytoplasm] + H2O [cytoplasm] + Met L ala L [extracellular] => H+ [cytoplasm] + ADP [cytoplasm] + Phosphate [cytoplasm] + Met L ala L [periplasm]

38. met_L_ala__L transport via diffusion
   Met L ala L [periplasm] => Met L ala L [cytoplasm]

39. Cytochrome bc1 complex III
   2 H+ [cytoplasm] + Ubiquinol-8 [cytoplasm] + 2 oxidized cytochrome c [periplasm] => 4 H+ [periplasm] + Ubiquinone-8 [cytoplasm] + 2 reduced cytochrome c [periplasm]

40. Cytochrome c oxidase terminal oxidase
   4 H+ [cytoplasm] + 0.5 O2 [cytoplasm] + 2 reduced cytochrome c [periplasm] => 2 H+ [periplasm] + H2O [cytoplasm] + 2 oxidized cytochrome c [periplasm]

Genes: G_CUI76194__46__1, G_CUJ52717__46__1, G_CUJ48111__46__1

Subsystem: Transport